# Microbial metabolism in diverse environments - Francisella tularensis subsp. tularensis SCHU S4 NR-28534
KEGG pathway ftq01120
Organism: Francisella tularensis subsp. tularensis SCHU S4 NR-28534 (Prokaryotes > Bacteria > other Gammaproteobacteria > Francisella)
Derived from the reference map by orthology, which does not show that the pathway is active here.
Class: Pathway map

[Pentose phosphate pathway, non-oxidative phase, fructose-6P => ribose-5P (module M00007, complete in this genome)]
1. D-Fructose 6-phosphate + D-Glyceraldehyde 3-phosphate <=> D-Erythrose 4-phosphate + D-Xylulose 5-phosphate (R01067, EC 2.2.1.1). Catalysed by transketolase: tkt (RO31_1602).
2. D-Erythrose 4-phosphate + D-Fructose 6-phosphate <=> Sedoheptulose 7-phosphate + D-Glyceraldehyde 3-phosphate. Sedoheptulose 7-phosphate + D-Glyceraldehyde 3-phosphate <=> D-Erythrose 4-phosphate + D-Fructose 6-phosphate (R08575, EC 2.2.1.2). Catalysed by transaldolase: tal (RO31_1267).
3. Sedoheptulose 7-phosphate + D-Glyceraldehyde 3-phosphate <=> D-Ribose 5-phosphate + D-Xylulose 5-phosphate (R01641, EC 2.2.1.1). Catalysed by transketolase: tkt.
4. D-Xylulose 5-phosphate <=> D-Ribulose 5-phosphate. D-Ribulose 5-phosphate <=> D-Xylulose 5-phosphate (R01529, EC 5.1.3.1). Catalysed by ribulose-phosphate 3-epimerase: rpe (RO31_0906).
5. D-Ribulose 5-phosphate <=> D-Ribose 5-phosphate. D-Ribose 5-phosphate <=> D-Ribulose 5-phosphate (R01056, EC 5.3.1.6). Catalysed by ribose 5-phosphate isomerase A: rpiA (RO31_1410).

[Phosphate acetyltransferase-acetate kinase pathway, acetyl-CoA => acetate (module M00579, complete in this genome)]
1. Acetyl-CoA <=> Acetyl phosphate. Acetyl-CoA + Orthophosphate <=> CoA + Acetyl phosphate (R00230, EC 2.3.1.8). Catalysed by phosphate acetyltransferase: pta (RO31_2085).
2. Acetyl phosphate <=> Acetate. ATP + Acetate <=> ADP + Acetyl phosphate (R00315, EC 2.7.2.1). Catalysed by acetate kinase: ackA (RO31_2084).

[Reductive pentose phosphate cycle (Calvin cycle) (module M00165, partly present)]
1. CO2 + D-Ribulose 1,5-bisphosphate <=> 3-Phospho-D-glycerate. Reaction R00024. No gene is listed for this step.
2. 3-Phospho-D-glycerate <=> 3-Phospho-D-glyceroyl phosphate. ATP + 3-Phospho-D-glycerate <=> ADP + 3-Phospho-D-glyceroyl phosphate (R01512, EC 2.7.2.3). Catalysed by phosphoglycerate kinase: pgk (RO31_1600).
3. 3-Phospho-D-glyceroyl phosphate <=> D-Glyceraldehyde 3-phosphate. D-Glyceraldehyde 3-phosphate + Orthophosphate + NAD+ <=> 3-Phospho-D-glyceroyl phosphate + NADH + H+ (R01061, EC 1.2.1.12). Catalysed by glyceraldehyde 3-phosphate dehydrogenase (phosphorylating): gap (RO31_1601).
4. D-Glyceraldehyde 3-phosphate <=> Glycerone phosphate (R01015, EC 5.3.1.1). Catalysed by triosephosphate isomerase (TIM): tpiA (RO31_0085).
5. D-Glyceraldehyde 3-phosphate + Glycerone phosphate <=> D-Fructose 1,6-bisphosphate. D-Fructose 1,6-bisphosphate <=> Glycerone phosphate + D-Glyceraldehyde 3-phosphate (R01068, EC 4.1.2.13). Catalysed by fructose-bisphosphate aldolase, class II: fba (RO31_1598).
6. D-Fructose 1,6-bisphosphate <=> D-Fructose 6-phosphate. D-Fructose 1,6-bisphosphate + H2O <=> D-Fructose 6-phosphate + Orthophosphate (R00762, EC 3.1.3.11). Catalysed by fructose-1,6-bisphosphatase II: glpX (RO31_1918).
7. D-Fructose 6-phosphate + D-Glyceraldehyde 3-phosphate <=> D-Erythrose 4-phosphate + D-Xylulose 5-phosphate. Reaction R01067 (tkt), as in step 1 of module M00007.
8. D-Erythrose 4-phosphate + Glycerone phosphate <=> Sedoheptulose 1,7-bisphosphate. Sedoheptulose 1,7-bisphosphate <=> Glycerone phosphate + D-Erythrose 4-phosphate (R01829, EC 4.1.2.13). Catalysed by fructose-bisphosphate aldolase, class II: fba.
9. From the product of step 7: D-Erythrose 4-phosphate + D-Fructose 6-phosphate <=> Sedoheptulose 7-phosphate + D-Glyceraldehyde 3-phosphate. Reaction R08575 (tal), as in step 2 of module M00007.
10. From the product of step 8: Sedoheptulose 1,7-bisphosphate <=> Sedoheptulose 7-phosphate. Reaction R01845. No gene is listed for this step.
11. Sedoheptulose 7-phosphate + D-Glyceraldehyde 3-phosphate <=> D-Ribose 5-phosphate + D-Xylulose 5-phosphate. Reaction R01641 (tkt), as in step 3 of module M00007.
12. D-Ribose 5-phosphate <=> D-Ribulose 5-phosphate. Reaction R01056 (rpiA), as in step 5 of module M00007.
13. From the product of step 11: D-Xylulose 5-phosphate <=> D-Ribulose 5-phosphate. Reaction R01529 (rpe), as in step 4 of module M00007.
14. D-Ribulose 5-phosphate <=> D-Ribulose 1,5-bisphosphate. Reaction R01523. No gene is listed for this step.

[Reductive citrate cycle (Arnon-Buchanan cycle) (module M00173, partly present)]
1. Acetyl-CoA <=> Pyruvate. Reaction R01196 or R10866. No gene is listed for this step.
2. Pyruvate <=> Phosphoenolpyruvate. ATP + Pyruvate + Orthophosphate <=> AMP + Phosphoenolpyruvate + Diphosphate (R00206, EC 2.7.9.1). Catalysed by pyruvate, orthophosphate dikinase: RO31_0285, RO31_0286.
3. Phosphoenolpyruvate <=> Oxaloacetate. Reaction R00345. No gene is listed for this step.
4. Oxaloacetate <=> (S)-Malate. (S)-Malate + NAD+ <=> Oxaloacetate + NADH + H+ (R00342, EC 1.1.1.37). Catalysed by malate dehydrogenase: mdh (RO31_0610).
5. (S)-Malate <=> Fumarate. (S)-Malate <=> Fumarate + H2O (R01082, EC 4.2.1.2). Catalysed by fumarate hydratase, class I: RO31_1880; fumarate hydratase, class II: fumC (RO31_0345).
6. Fumarate <=> Succinate. Quinone + Succinate <=> Hydroquinone + Fumarate (R02164, EC 1.3.5.1). Catalysed by succinate dehydrogenase flavoprotein subunit: sdhA (RO31_0079); succinate dehydrogenase iron-sulfur subunit: RO31_0080; succinate dehydrogenase cytochrome b subunit: sdhC (RO31_0077); succinate dehydrogenase membrane anchor subunit: sdhD (RO31_0078).
7. Succinate <=> Succinyl-CoA. ATP + Succinate + CoA <=> ADP + Orthophosphate + Succinyl-CoA (R00405, EC 6.2.1.5). Catalysed by succinyl-CoA synthetase alpha subunit: sucD (RO31_0571); succinyl-CoA synthetase beta subunit: sucC (RO31_0572).
8. Succinyl-CoA <=> 2-Oxoglutarate. Reaction R01197. No gene is listed for this step.
9. 2-Oxoglutarate <=> Isocitrate. Isocitrate + NADP+ <=> 2-Oxoglutarate + CO2 + NADPH + H+ (R00267, EC 1.1.1.42). Catalysed by isocitrate dehydrogenase: RO31_1790.
10. Isocitrate <=> cis-Aconitate. Isocitrate <=> cis-Aconitate + H2O (R01900, EC 4.2.1.3). Catalysed by aconitate hydratase A / 2-methylisocitrate dehydratase: acnA (RO31_0094).
11. cis-Aconitate <=> Citrate. Citrate <=> cis-Aconitate + H2O (R01325, EC 4.2.1.3). Catalysed by aconitate hydratase A / 2-methylisocitrate dehydratase: acnA.
12. Citrate <=> (3S)-Citryl-CoA. Reaction R01322. No gene is listed for this step.
13. (3S)-Citryl-CoA <=> Oxaloacetate + Acetyl-CoA. Reaction R00354. No gene is listed for this step.

[Pentose phosphate pathway (Pentose phosphate cycle) (module M00004, partly present)]
1. beta-D-Glucose 6-phosphate <=> D-Glucono-1,5-lactone 6-phosphate. Reaction R02736 or R10907. No gene is listed for this step.
2. D-Glucono-1,5-lactone 6-phosphate <=> 6-Phospho-D-gluconate. Reaction R02035. No gene is listed for this step.
3. 6-Phospho-D-gluconate <=> D-Ribulose 5-phosphate. Reaction R01528 or R10221. No gene is listed for this step.
4. D-Ribulose 5-phosphate <=> D-Xylulose 5-phosphate. Reaction R01529 (rpe), as in step 4 of module M00007.
5. From the product of step 3: D-Ribulose 5-phosphate <=> D-Ribose 5-phosphate. Reaction R01056 (rpiA), as in step 5 of module M00007.
6. D-Ribose 5-phosphate + D-Xylulose 5-phosphate <=> Sedoheptulose 7-phosphate + D-Glyceraldehyde 3-phosphate. Reaction R01641 (tkt), as in step 3 of module M00007.
7. Sedoheptulose 7-phosphate + D-Glyceraldehyde 3-phosphate <=> D-Erythrose 4-phosphate + D-Fructose 6-phosphate. Reaction R08575 (tal), as in step 2 of module M00007.
8. D-Erythrose 4-phosphate + D-Xylulose 5-phosphate <=> D-Fructose 6-phosphate + D-Glyceraldehyde 3-phosphate. Reaction R01067 (tkt), as in step 1 of module M00007.
9. D-Fructose 6-phosphate <=> alpha-D-Glucose 6-phosphate. alpha-D-Glucose 6-phosphate <=> D-Fructose 6-phosphate (R13199, EC 5.3.1.9). Catalysed by glucose-6-phosphate isomerase: pgi (RO31_1537).
10. alpha-D-Glucose 6-phosphate <=> beta-D-Glucose 6-phosphate (R02739, EC 5.3.1.9). Catalysed by glucose-6-phosphate isomerase: pgi.

[Further reactions]
* Acetyl-CoA <=> Malonyl-CoA. ATP + Acetyl-CoA + HCO3- <=> ADP + Orthophosphate + Malonyl-CoA (R00742, EC 6.4.1.2). Catalysed by acetyl-CoA carboxylase, biotin carboxylase subunit: accC (RO31_0535); acetyl-CoA carboxylase carboxyl transferase subunit alpha: accA (RO31_1760); acetyl-CoA carboxylase carboxyl transferase subunit beta: accD (RO31_0402); acetyl-CoA carboxylase biotin carboxyl carrier protein: accB (RO31_0534).
* (S)-3-Hydroxybutanoyl-CoA <=> Acetoacetyl-CoA. (S)-3-Hydroxybutanoyl-CoA + NAD+ <=> Acetoacetyl-CoA + NADH + H+ (R01975, EC 1.1.1.35). Catalysed by 3-hydroxyacyl-CoA dehydrogenase: RO31_1794.
* Acetoacetyl-CoA <=> Acetyl-CoA. 2 Acetyl-CoA <=> CoA + Acetoacetyl-CoA (R00238, EC 2.3.1.16). Catalysed by acetyl-CoA acyltransferase: RO31_1795.
* Oxaloacetate + Acetyl-CoA <=> Citrate. Citrate + CoA <=> Acetyl-CoA + H2O + Oxaloacetate (R00351, EC 2.3.3.1). Catalysed by citrate synthase: gltA (RO31_0076).
* Isocitrate <=> Oxalosuccinate. Isocitrate + NADP+ <=> Oxalosuccinate + NADPH + H+ (R01899, EC 1.1.1.42). Catalysed by isocitrate dehydrogenase: RO31_1790.
* Oxalosuccinate <=> 2-Oxoglutarate. Oxalosuccinate <=> 2-Oxoglutarate + CO2 (R00268, EC 1.1.1.42). Catalysed by isocitrate dehydrogenase: RO31_1790.
* 2-Oxoglutarate <=> L-Glutamate. L-Glutamate + NADP+ + H2O <=> 2-Oxoglutarate + Ammonia + NADPH + H+ (R00248, EC 1.4.1.4). Catalysed by glutamate dehydrogenase (NADP+): gdh (RO31_0428).
* 5-Oxopentanoate <=> Glutarate. 5-Oxopentanoate + NAD+ + H2O <=> Glutarate + NADH + H+ (R02401, EC 1.2.1.20). Catalysed by succinate-semialdehyde dehydrogenase / glutarate-semialdehyde dehydrogenase: RO31_2086.
* L-2-Aminoadipate 6-semialdehyde <=> L-2-Aminoadipate (R13037). Catalysed by L-aminoadipate-semialdehyde dehydrogenase: RO31_0629.
* Glycine <=> L-Serine. 5,10-Methylenetetrahydrofolate + Glycine + H2O <=> Tetrahydrofolate + L-Serine (R00945, EC 2.1.2.1). Catalysed by glycine hydroxymethyltransferase: glyA (RO31_1447).
* D-Glycerate <=> 2-Phospho-D-glycerate. D-Glycerate + ATP <=> 2-Phospho-D-glycerate + ADP (R08572, EC 2.7.1.165). Catalysed by glycerate 2-kinase: RO31_0886.
* 2-Phospho-D-glycerate <=> Phosphoenolpyruvate. 2-Phospho-D-glycerate <=> Phosphoenolpyruvate + H2O (R00658, EC 4.2.1.11). Catalysed by enolase 1/2/3: eno (RO31_0808).
* 3-Oxoadipyl-CoA <=> Succinyl-CoA. Succinyl-CoA + Acetyl-CoA <=> CoA + 3-Oxoadipyl-CoA (R00829, EC 2.3.1.16). Catalysed by acetyl-CoA acyltransferase: RO31_1795.
* Acetate <=> Acetyl-CoA. ATP + Acetate + CoA <=> AMP + Diphosphate + Acetyl-CoA (R00235, EC 6.2.1.1). Catalysed by acetyl-CoA synthetase: acs (RO31_0870).
* 10-Formyltetrahydrofolate <=> 5,10-Methenyltetrahydrofolate. 5,10-Methenyltetrahydrofolate + H2O <=> 10-Formyltetrahydrofolate + H+ (R01655, EC 3.5.4.9). Catalysed by methylenetetrahydrofolate dehydrogenase (NADP+) / methenyltetrahydrofolate cyclohydrolase: folD (RO31_1028).
* 5,10-Methenyltetrahydrofolate <=> 5,10-Methylenetetrahydrofolate. 5,10-Methylenetetrahydrofolate + NADP+ <=> 5,10-Methenyltetrahydrofolate + NADPH (R01220, EC 1.5.1.5). Catalysed by methylenetetrahydrofolate dehydrogenase (NADP+) / methenyltetrahydrofolate cyclohydrolase: folD.
* L-Lysine <=> Cadaverine. L-Lysine <=> Cadaverine + CO2 (R00462, EC 4.1.1.18). Catalysed by lysine decarboxylase: cadA (RO31_0456).
* (2R)-3-Sulfolactate <=> 3-Sulfopyruvate. (2R)-3-Sulfolactate + NAD+ <=> 3-Sulfopyruvate + NADH + H+ (R07136, EC 1.1.1.37). Catalysed by malate dehydrogenase: mdh.
* L-Aspartate <=> 4-Phospho-L-aspartate. ATP + L-Aspartate <=> ADP + 4-Phospho-L-aspartate (R00480, EC 2.7.2.4). Catalysed by bifunctional aspartokinase / homoserine dehydrogenase 1: RO31_0479.
* 4-Phospho-L-aspartate <=> L-Aspartate 4-semialdehyde. L-Aspartate 4-semialdehyde + Orthophosphate + NADP+ <=> 4-Phospho-L-aspartate + NADPH + H+ (R02291, EC 1.2.1.11). Catalysed by aspartate-semialdehyde dehydrogenase: asd (RO31_0477).
* Oxaloacetate <=> Phosphoenolpyruvate. ATP + Oxaloacetate <=> ADP + Phosphoenolpyruvate + CO2 (R00341, EC 4.1.1.49). Catalysed by phosphoenolpyruvate carboxykinase (ATP): RO31_0509.
* Sulfate <=> Adenylyl sulfate. ATP + Sulfate <=> Diphosphate + Adenylyl sulfate (R00529, EC 2.7.7.4). Catalysed by sulfate adenylyltransferase subunit 1: cysN_C (RO31_1209).
* Adenylyl sulfate <=> 3'-Phosphoadenylyl sulfate. ATP + Adenylyl sulfate <=> ADP + 3'-Phosphoadenylyl sulfate (R00509, EC 2.7.1.25). Catalysed by adenylylsulfate kinase: cysC (RO31_1208).
* (Z)-But-2-ene-1,2,3-tricarboxylate <=> (2S,3R)-3-Hydroxybutane-1,2,3-tricarboxylate. (2S,3R)-3-Hydroxybutane-1,2,3-tricarboxylate <=> (Z)-But-2-ene-1,2,3-tricarboxylate + H2O (R04425, EC 4.2.1.99). Catalysed by aconitate hydratase A / 2-methylisocitrate dehydratase: acnA.
* Glycolate <=> Glyoxylate. Glycolate + Oxygen <=> Glyoxylate + Hydrogen peroxide (R00475, EC 1.1.3.15). Catalysed by glycolate dehydrogenase FAD-linked subunit: RO31_0587, RO31_1351.
* Glycolate <=> Glyoxylate. Glycolate + Acceptor <=> Glyoxylate + Reduced acceptor (R00476, EC 1.1.99.14). Catalysed by glycolate dehydrogenase FAD-linked subunit: RO31_0587, RO31_1351.
* Pyruvate <=> Phosphoenolpyruvate. ATP + Pyruvate <=> ADP + Phosphoenolpyruvate (R00200, EC 2.7.1.40). Catalysed by pyruvate kinase: pyk (RO31_1599).
* Pyruvate <=> Acetyl-CoA. Pyruvate + CoA + NAD+ <=> Acetyl-CoA + CO2 + NADH + H+ (R00209, EC 1.2.1.104). Catalysed by pyruvate dehydrogenase E1 component: aceE (RO31_1743); dihydrolipoyl dehydrogenase: lpdA (RO31_1741); pyruvate dehydrogenase E2 component (dihydrolipoyllysine-residue acetyltransferase): aceF (RO31_1742).
* Succinate semialdehyde <=> Succinate. Succinate semialdehyde + NAD+ + H2O <=> Succinate + NADH + H+ (R00713, EC 1.2.1.16). Catalysed by succinate-semialdehyde dehydrogenase / glutarate-semialdehyde dehydrogenase: RO31_2086.
* Succinate semialdehyde <=> Succinate. Succinate semialdehyde + NADP+ + H2O <=> Succinate + NADPH + H+ (R00714, EC 1.2.1.16, 1.2.1.79). Catalysed by succinate-semialdehyde dehydrogenase / glutarate-semialdehyde dehydrogenase: RO31_2086.
* 2-Oxoglutarate <=> Succinyl-CoA. 2-Oxoglutarate + CoA + NAD+ <=> Succinyl-CoA + CO2 + NADH + H+ (R08549, EC 1.2.1.105). Catalysed by 2-oxoglutarate dehydrogenase E1 component: sucA (RO31_0081); dihydrolipoyl dehydrogenase: lpdA; 2-oxoglutarate dehydrogenase E2 component (dihydrolipoamide succinyltransferase): sucB (RO31_0082).
* L-Glutamate <=> 4-Aminobutanoate. L-Glutamate <=> 4-Aminobutanoate + CO2 (R00261, EC 4.1.1.15). Catalysed by glutamate decarboxylase: RO31_2047.
* L-Glutamate <=> L-Glutamyl-tRNA(Glu). tRNA(Glu) + L-Glutamate + ATP <=> L-Glutamyl-tRNA(Glu) + Diphosphate + AMP (R05578, EC 6.1.1.17). Catalysed by glutamyl-tRNA synthetase: gltX (RO31_0346).
* L-Glutamyl-tRNA(Glu) <=> (S)-4-Amino-5-oxopentanoate. L-Glutamyl-tRNA(Glu) + NADPH + H+ <=> (S)-4-Amino-5-oxopentanoate + tRNA(Glu) + NADP+ (R04109, EC 1.2.1.70). Catalysed by glutamyl-tRNA reductase: hemA (RO31_0191).
* (S)-4-Amino-5-oxopentanoate <=> 5-Aminolevulinate. 5-Aminolevulinate <=> (S)-4-Amino-5-oxopentanoate (R02272, EC 5.4.3.8). Catalysed by glutamate-1-semialdehyde 2,1-aminomutase: hemL (RO31_1065).
* 5-Aminolevulinate <=> Porphobilinogen. 2 5-Aminolevulinate <=> Porphobilinogen + 2 H2O (R00036, EC 4.2.1.24). Catalysed by porphobilinogen synthase: RO31_0522.
* Porphobilinogen <=> Hydroxymethylbilane. 4 Porphobilinogen + H2O <=> Hydroxymethylbilane + 4 Ammonia (R00084, EC 2.5.1.61). Catalysed by hydroxymethylbilane synthase: hemC (RO31_0295).
* Hydroxymethylbilane <=> Uroporphyrinogen III. Hydroxymethylbilane <=> Uroporphyrinogen III + H2O (R03165, EC 4.2.1.75). Catalysed by uroporphyrinogen-III synthase: RO31_1648.
* 3-Phospho-D-glycerate <=> 3-Phosphonooxypyruvate. 3-Phospho-D-glycerate + NAD+ <=> 3-Phosphonooxypyruvate + NADH + H+ (R01513, EC 1.1.1.95). Catalysed by D-3-phosphoglycerate dehydrogenase / 2-oxoglutarate reductase: RO31_1435.
* D-Ribose 5-phosphate <=> 5-Phospho-alpha-D-ribose 1-diphosphate. ATP + D-Ribose 5-phosphate <=> AMP + 5-Phospho-alpha-D-ribose 1-diphosphate (R01049, EC 2.7.6.1). Catalysed by ribose-phosphate pyrophosphokinase: prs (RO31_0769).
* L-Serine <=> 5,10-Methylenetetrahydromethanopterin. L-Serine + 5,6,7,8-Tetrahydromethanopterin <=> 5,10-Methylenetetrahydromethanopterin + Glycine + H2O (R09099, EC 2.1.2.1). Catalysed by glycine hydroxymethyltransferase: glyA.
* 2-Phospho-D-glycerate <=> 3-Phospho-D-glycerate (R01518, EC 5.4.2.12). Catalysed by 2,3-bisphosphoglycerate-independent phosphoglycerate mutase: gpmI (RO31_1552).
* alpha-D-Glucose 6-phosphate <=> beta-D-Fructose 6-phosphate (R02740, EC 5.3.1.9). Catalysed by glucose-6-phosphate isomerase: pgi.
* Formate <=> CO2. Formate + NAD+ <=> H+ + CO2 + NADH (R00519, EC 1.17.1.9). Catalysed by formate dehydrogenase: RO31_2007.
* S-(Hydroxymethyl)glutathione <=> S-Formylglutathione. S-(Hydroxymethyl)glutathione + NAD+ <=> S-Formylglutathione + NADH + H+ (R06983, EC 1.1.1.284). Catalysed by S-(hydroxymethyl)glutathione dehydrogenase / alcohol dehydrogenase: RO31_1018.
* 3-Hydroxypimeloyl-CoA <=> 3-Oxopimeloyl-CoA. 3-Hydroxypimeloyl-CoA + NAD+ <=> 3-Oxopimeloyl-CoA + NADH + H+ (R05305, EC 1.1.1.35). Catalysed by 3-hydroxyacyl-CoA dehydrogenase: RO31_1794.
* 3-Oxopimeloyl-CoA <=> Glutaryl-CoA. 3-Oxopimeloyl-CoA + CoA <=> Glutaryl-CoA + Acetyl-CoA (R05586, EC 2.3.1.16). Catalysed by acetyl-CoA acyltransferase: RO31_1795.
* Ammonia <=> L-Glutamine. ATP + L-Glutamate + Ammonia <=> ADP + Orthophosphate + L-Glutamine (R00253, EC 6.3.1.2). Catalysed by glutamine synthetase: RO31_0223.
* D-Glucose 1-phosphate <=> UDP-glucose. UTP + D-Glucose 1-phosphate <=> Diphosphate + UDP-glucose (R00289, EC 2.7.7.9). Catalysed by UTP--glucose-1-phosphate uridylyltransferase: galU (RO31_0868).
* O-Phospho-L-serine <=> L-Serine. O-Phospho-L-serine + H2O <=> L-Serine + Orthophosphate (R00582, EC 3.1.3.3). Catalysed by phosphoserine phosphatase: RO31_0650.
* Ethanol <=> Acetaldehyde. Ethanol + NAD+ <=> Acetaldehyde + NADH + H+ (R00754, EC 1.1.1.1). Catalysed by S-(hydroxymethyl)glutathione dehydrogenase / alcohol dehydrogenase: RO31_1018.
* D-Fructose 1-phosphate <=> Glycerone phosphate. D-Fructose 1-phosphate <=> Glycerone phosphate + D-Glyceraldehyde (R02568, EC 4.1.2.13). Catalysed by fructose-bisphosphate aldolase, class II: fba.
* alpha-D-Glucose <=> beta-D-Glucose (R01602, EC 5.1.3.3). Catalysed by aldose 1-epimerase: RO31_1333.
* beta-D-Glucose <=> beta-D-Glucose 6-phosphate. ATP + beta-D-Glucose <=> ADP + beta-D-Glucose 6-phosphate (R01600, EC 2.7.1.2). Catalysed by glucokinase: glk (RO31_1515); glucokinase: RO31_0804, RO31_1071.
* alpha-D-Glucose <=> alpha-D-Glucose 6-phosphate. ATP + alpha-D-Glucose <=> ADP + alpha-D-Glucose 6-phosphate (R01786, EC 2.7.1.2). Catalysed by glucokinase: glk; glucokinase: RO31_0804, RO31_1071.
* D-Glucose 1-phosphate <=> alpha-D-Glucose 6-phosphate (R00959, EC 5.4.2.2). Catalysed by phosphoglucomutase: pgm (RO31_0466).
* L-Homoserine <=> O-Phospho-L-homoserine. ATP + L-Homoserine <=> ADP + O-Phospho-L-homoserine (R01771, EC 2.7.1.39). Catalysed by homoserine kinase: RO31_0481.
* O-Phospho-L-homoserine <=> L-Threonine. O-Phospho-L-homoserine + H2O <=> L-Threonine + Orthophosphate (R01466, EC 4.2.3.1). Catalysed by threonine synthase: thrC (RO31_0483).
* L-Homoserine <=> L-Aspartate 4-semialdehyde. L-Homoserine + NAD+ <=> L-Aspartate 4-semialdehyde + NADH + H+ (R01773, EC 1.1.1.3). Catalysed by bifunctional aspartokinase / homoserine dehydrogenase 1: RO31_0479.
* L-Homoserine <=> L-Aspartate 4-semialdehyde. L-Homoserine + NADP+ <=> L-Aspartate 4-semialdehyde + NADPH + H+ (R01775, EC 1.1.1.3). Catalysed by bifunctional aspartokinase / homoserine dehydrogenase 1: RO31_0479.
* meso-2,6-Diaminoheptanedioate <=> L-Lysine. meso-2,6-Diaminoheptanedioate <=> L-Lysine + CO2 (R00451, EC 4.1.1.20). Catalysed by diaminopimelate decarboxylase: RO31_1785.
* 7-Methyl-3-oxo-6-octenoyl-CoA <=> 5-Methylhex-4-enoyl-CoA + Acetyl-CoA. 7-Methyl-3-oxo-6-octenoyl-CoA + CoA <=> 5-Methylhex-4-enoyl-CoA + Acetyl-CoA (R08091, EC 2.3.1.16). Catalysed by acetyl-CoA acyltransferase: RO31_1795.
* 5-Methyl-3-oxo-4-hexenoyl-CoA <=> 3-Methylcrotonyl-CoA. 5-Methyl-3-oxo-4-hexenoyl-CoA + CoA <=> 3-Methylcrotonyl-CoA + Acetyl-CoA (R08095, EC 2.3.1.16). Catalysed by acetyl-CoA acyltransferase: RO31_1795.
* O-Phospho-L-serine <=> 3-Phosphonooxypyruvate. O-Phospho-L-serine + 2-Oxoglutarate <=> 3-Phosphonooxypyruvate + L-Glutamate (R04173, EC 2.6.1.52). Catalysed by phosphoserine aminotransferase: RO31_0637.
* trans-3-Chloro-2-propene-1-ol <=> trans-3-Chloroallyl aldehyde. trans-3-Chloro-2-propene-1-ol + NAD+ <=> trans-3-Chloroallyl aldehyde + NADH + H+ (R05233, EC 1.1.1.1). Catalysed by S-(hydroxymethyl)glutathione dehydrogenase / alcohol dehydrogenase: RO31_1018.
* cis-3-Chloro-2-propene-1-ol <=> cis-3-Chloroallyl aldehyde. cis-3-Chloro-2-propene-1-ol + NAD+ <=> cis-3-Chloroallyl aldehyde + NADH + H+ (R05234, EC 1.1.1.1). Catalysed by S-(hydroxymethyl)glutathione dehydrogenase / alcohol dehydrogenase: RO31_1018.
* Benzoylacetyl-CoA <=> Benzoyl-CoA. Benzoylacetyl-CoA + CoA <=> Benzoyl-CoA + Acetyl-CoA (R05506, EC 2.3.1.16). Catalysed by acetyl-CoA acyltransferase: RO31_1795.
* 1-Hydroxymethylnaphthalene <=> 1-Naphthaldehyde. 1-Hydroxymethylnaphthalene + NAD+ <=> 1-Naphthaldehyde + NADH + H+ (R06917, EC 1.1.1.1). Catalysed by S-(hydroxymethyl)glutathione dehydrogenase / alcohol dehydrogenase: RO31_1018.
* (2-Naphthyl)methanol <=> 2-Naphthaldehyde. (2-Naphthyl)methanol + NAD+ <=> 2-Naphthaldehyde + NADH + H+ (R06927, EC 1.1.1.1). Catalysed by S-(hydroxymethyl)glutathione dehydrogenase / alcohol dehydrogenase: RO31_1018.
* Trinitrotoluene <=> 4-Hydroxylamino-2,6-dinitrotoluene. Trinitrotoluene + 2 NADPH + 2 H+ <=> 4-Hydroxylamino-2,6-dinitrotoluene + 2 NADP+ + H2O (R08014, EC 1.-.-.-). Catalysed by nitroreductase / dihydropteridine reductase: nfnB (RO31_0343).
* Trinitrotoluene <=> 4-Hydroxylamino-2,6-dinitrotoluene. Trinitrotoluene + 2 NADH + 2 H+ <=> 4-Hydroxylamino-2,6-dinitrotoluene + 2 NAD+ + H2O (R08017, EC 1.-.-.-). Catalysed by nitroreductase / dihydropteridine reductase: nfnB.
* Trinitrotoluene <=> 2-Hydroxylamino-4,6-dinitrotoluene. Trinitrotoluene + 2 NADH + 2 H+ <=> 2-Hydroxylamino-4,6-dinitrotoluene + 2 NAD+ + H2O (R08042, EC 1.-.-.-). Catalysed by nitroreductase / dihydropteridine reductase: nfnB.
* 3,24-Dioxocholest-4-en-26-oyl-CoA <=> 3-Oxochol-4-en-24-oyl-CoA. 3,24-Dioxocholest-4-en-26-oyl-CoA + CoA <=> 3-Oxochol-4-en-24-oyl-CoA + Propanoyl-CoA (R13467, EC 2.3.1.16). Catalysed by acetyl-CoA acyltransferase: RO31_1795.
* 3,22-Dioxochol-4-en-24-oyl-CoA <=> 3-Oxopregnene-20-carboxyl-CoA. 3,22-Dioxochol-4-en-24-oyl-CoA + CoA <=> 3-Oxopregnene-20-carboxyl-CoA + Acetyl-CoA (R13471, EC 2.3.1.16). Catalysed by acetyl-CoA acyltransferase: RO31_1795.
* 3-[(3aS,4S,5R,7aS)-5-Hydroxy-7a-methyl-1-oxooctahydro-1H-inden-4-yl]-3-oxopropanoyl-CoA <=> (3aS,4S,5R,7aS)-5-Hydroxy-7a-methyl-1-oxooctahydro-1H-indene-4-carboxyl-CoA + Acetyl-CoA. 3-[(3aS,4S,5R,7aS)-5-Hydroxy-7a-methyl-1-oxooctahydro-1H-inden-4-yl]-3-oxopropanoyl-CoA + CoA <=> (3aS,4S,5R,7aS)-5-Hydroxy-7a-methyl-1-oxooctahydro-1H-indene-4-carboxyl-CoA + Acetyl-CoA (R13479, EC 2.3.1.16). Catalysed by acetyl-CoA acyltransferase: RO31_1795.
* 9-Carboxy-6-methyl-3,7-dioxononanoyl-CoA <=> 7-Carboxy-4-methyl-5-oxoheptanoyl-CoA. 9-Carboxy-6-methyl-3,7-dioxononanoyl-CoA + CoA <=> 7-Carboxy-4-methyl-5-oxoheptanoyl-CoA + Acetyl-CoA (R13483, EC 2.3.1.16). Catalysed by acetyl-CoA acyltransferase: RO31_1795.

[Modules complete in this genome]
* Pentose phosphate pathway, non-oxidative phase, fructose-6P => ribose-5P (M00007)
* Phosphate acetyltransferase-acetate kinase pathway, acetyl-CoA => acetate (M00579)
